One subsystem of AGORA2 Enterococcus faecalis T7, a genome-scale metabolic model of Enterococcus faecalis T7, version 2.01: 16 reactions and 8 genes.

reaction | equation | compartment | EC | gene rule | PMID
(S)-2-methylbutanoyl-CoA:enzyme N6-(dihydrolipoyl)lysine S-(2-methylbutanoyl)transferase | 2-methylbutanoyl-CoA(4-) + dihydrolipoamide ⇌ S-(2-Methylbutanoyl)-dihydrolipoamide + CoA | cytosol | 2.3.1.168 | WUE_RS13655 | -
3-methylbutanoyl-CoA:enzyme N6-(dihydrolipoyl)lysine | dihydrolipoamide + Isovaleryl-CoA ⇌ S-(2-Methylbutanoyl)-dihydrolipoamide + CoA | cytosol | 2.3.1.168 | WUE_RS13655 | -
LPAMMBT2 | 2-Methyl-1-hydroxybutyl-TPP + lipoamide ⇌ S-(2-Methylbutanoyl)-dihydrolipoamide + Thiamine diphosphate | cytosol | 1.2.4.4 | WUE_RS13665 and WUE_RS13660 | -
Branched-chain alpha-keto acid dehydrogenase, E1 component, beta subunit (EC 1.2.4.4) | 3-methyl-2-oxobutanoate + H+ + Thiamine diphosphate → 2-Methyl-1-hydroxypropyl-TPP + CO2 | cytosol | 1.2.4.4 | WUE_RS13660 and WUE_RS13665 | -
LPAMMPT | 2-Methyl-1-hydroxypropyl-TPP + lipoamide ⇌ S-(2-Methylpropanoyl)-dihydrolipoamide + Thiamine diphosphate | cytosol | 1.2.4.4 | WUE_RS13665 and WUE_RS13660 | -
2-methylpropanoyl-coa[c]:enzyme N6-(dihydrolipoyl)lysine | dihydrolipoamide + isobutyryl-CoA(4-) ⇌ S-(2-Methylpropanoyl)-dihydrolipoamide + CoA | cytosol | 2.3.1.168 | WUE_RS13655 | -
3 methyl 2 oxopentanoate decarboxylase | 3-methyl-2-oxopentanoate + H+ + Thiamine diphosphate → 2-Methyl-1-hydroxybutyl-TPP + CO2 | cytosol | 1.2.4.4 | WUE_RS13660 and WUE_RS13665 | -
4-methyl-2-oxopentanoate decarboxylase | 4-methyl-2-oxopentanoate + H+ + Thiamine diphosphate → 3-Methyl-1-hydroxybutyl-TPP + CO2 | cytosol | 1.2.4.4 | WUE_RS13660 and WUE_RS13665 | -
LPAMMBT | 3-Methyl-1-hydroxybutyl-TPP + lipoamide ⇌ S-(3-Methylbutanoyl)-dihydrolipoamide + Thiamine diphosphate | cytosol | 1.2.4.4 | WUE_RS13660 and WUE_RS13665 | -
pyruvatethiamin diphosphate acetaldehydetransferase | H+ + Pyruvate + Thiamine diphosphate → CO2 + Hydroxy ethyl Thiamin diphosphate | cytosol | 2.2.1.6 | WUE_RS11820 or (WUE_RS12535 and WUE_RS12530) | -
Lipoamide synthase | S-Acetyldihydrolipoamide + Thiamine diphosphate → Hydroxy ethyl Thiamin diphosphate + lipoamide | cytosol | 1.2.4.1 | WUE_RS12535 and WUE_RS12530 | -
Isoleucine Transaminase | 2-Oxoglutarate + L-isoleucine ⇌ 3-methyl-2-oxopentanoate + L-glutamate | cytosol | 2.6.1.42 | 1169254.3.2006_18.peg | -
Leucine Transaminase | 2-Oxoglutarate + L-leucine ⇌ 4-methyl-2-oxopentanoate + L-glutamate | cytosol | 2.6.1.42, 2.6.1.6, 2.6.1.67 | 1169254.3.2006_18.peg | -
Valine Transaminase | 2-Oxoglutarate + L-valine ⇌ 3-methyl-2-oxobutanoate + L-glutamate | cytosol | 2.6.1.42, 2.6.1.6 | 1169254.3.2006_18.peg | -
methylmalonate-semialdehyde dehydrogenase | 2-methyl-3-oxopropanoate + CoA + NAD+ → CO2 + NADH + Propanoyl-CoA | cytosol | 1.2.1.27 | WUE_RS16040 | -
methylmalonate-semialdehyde dehydrogenase (malonic semialdehyde) | CoA + 3-oxopropanoate + NAD+ → Acetyl-CoA + CO2 + NADH | cytosol | 1.2.1.27 | WUE_RS16040 | -

Genes: WUE_RS13655, WUE_RS13660, WUE_RS13665, WUE_RS11820, WUE_RS12535, WUE_RS12530, 1169254.3.2006_18.peg, WUE_RS16040

Subsystem: Valine, leucine, and isoleucine metabolism